Lysine biosynthesis in Latilactobacillus curvatus
Subsystem of Latilactobacillus_curvatus_ELA214060_testmultiplegenomes (TheMEMOLab/SalmonMicrobialGenomeAtlas_SMGA), a genome-scale metabolic model of Latilactobacillus curvatus. It holds 4 reactions and 2 genes.
The model file names no subsystems; reactions are grouped by the subsystem or pathway that their identifiers have in BiGG, VMH, KEGG or MetaCyc, so a group may be only a fragment of its pathway.

- H2O + N-Succinyl-LL-2,6-diaminoheptanedioate <-> Succinate + LL-2,6-Diaminoheptanedioate in the cytosol. N Succinyl LL 2 6 diaminoheptanedioate amidohydrolase (EC 3.5.1.18), encoded by Latilactobacillus_curvatus_ELA214060__testmultiplegenomes.RAST.CDS.105.
- ATP + UDP-N-acetylmuramoyl-L-alanyl-D-glutamate + 26dap_M -> ADP + Phosphate + H+ + UDP-N-acetylmuramoyl-L-alanyl-D-gamma-glutamyl-meso-2,6-diaminopimelate in the cytosol. UDP N acetylmuramoyl L alanyl D glutamate L meso 2 6 diaminoheptanedioate gamma ligase ADP forming (EC 6.3.2.13), encoded by unknown gene.
- ATP + D-Alanyl-D-alanine + UDP-N-acetylmuramoyl-L-alanyl-D-gamma-glutamyl-meso-2,6-diaminopimelate -> ADP + Phosphate + H+ + UDP-N-acetylmuramoyl-L-alanyl-D-glutamyl-meso-2,6-diaminopimeloyl-D-alanyl-D-alanine in the cytosol. UDP N acetylmuramoyl L alanyl D glutamyl meso 2 6 diaminoheptanedioate D alanyl D alanine ligaseADP forming (EC 6.3.2.10, 6.3.2.15), encoded by Latilactobacillus_curvatus_ELA214060__testmultiplegenomes.RAST.CDS.420.
- l2a6o -> H2O + H+ + 2,3,4,5-Tetrahydrodipicolinate in the cytosol. R04336 (EC 3.5.99.-), encoded by unknown gene.

Genes: Latilactobacillus_curvatus_ELA214060__testmultiplegenomes.RAST.CDS.105, Latilactobacillus_curvatus_ELA214060__testmultiplegenomes.RAST.CDS.420